AGORA2 Clostridium clostridioforme 90A8: Vitamin A metabolism
Organism: Clostridium clostridioforme 90A8
4 reactions and 16 genes.

reaction | equation | compartment | EC | gene rule | PMID
Retinol Dehydrogenase (All-Trans) | NAD+ + All-trans-Retinol ⇌ H+ + NADH + All-trans-Retinal | cytosol | 1.1.1.1, 1.1.1.105 | HMPREF1090_RS15075 or WP_002583250.1 or HMPREF1090_RS14840 or HMPREF1090_RS22810 or HMPREF1090_RS15080 or HMPREF1090_RS27255 or HMPREF1090_RS04240 or HMPREF1090_RS24760 or HMPREF1090_RS28850 | -
Retinol Isomerase (11-Cis) | All-trans-Retinol ⇌ 11-cis-retinol | cytosol | 5.2.1.7 | WP_002587470.1 or WP_002594849.1 or WP_002584465.1 | -
Long-Chain-Alcohol O-Fatty-Acyltransferase | Palmitoyl-CoA (n-C16:0CoA) + 11-cis-retinol ⇌ 11-Cis-Retinyl-Palmitate + CoA | cytosol | 2.3.1.75, 2.3.1.76, 2.3.1.135 | HMPREF1090_RS24875 or WP_002595289.1 or HMPREF1090_RS21070 or WP_002583273.1 | -
Acyl-CoA:retinol O-acyltransferase | Acyl coenzyme A + All-trans-Retinol ⇌ Retinyl Ester + CoA + H+ | cytosol | - | HMPREF1090_RS21070 or WP_002595289.1 or HMPREF1090_RS24875 or WP_002583273.1 | -

Genes: HMPREF1090_RS24875, WP_002595289.1, HMPREF1090_RS21070, WP_002583273.1, HMPREF1090_RS15075, WP_002583250.1, HMPREF1090_RS14840, HMPREF1090_RS22810, HMPREF1090_RS15080, HMPREF1090_RS27255, HMPREF1090_RS04240, HMPREF1090_RS24760, HMPREF1090_RS28850, WP_002587470.1, WP_002594849.1, WP_002584465.1